One subsystem of 504 (emmaatlls/git_repository_emma), a genome-scale metabolic model of an organism or community that the file does not name: 19 reactions and 27 genes.
The model file names no subsystems; reactions are grouped by the subsystem or pathway that their identifiers have in BiGG, VMH, KEGG or MetaCyc, so a group may be only a fragment of its pathway.

1. Enolase, EC 4.2.1.11
   D-Glycerate 2-phosphate <-> H2O + Phosphoenolpyruvate  (cytosol)
   Genes: BJFLDI_00937

2. Pyruvate kinase, EC 2.7.1.40
   ADP + H+ + Phosphoenolpyruvate -> ATP + Pyruvate  (cytosol)
   Genes: BJFLDI_00335 or BJFLDI_01833 or BJFLDI_05879

3. L-lactate dehydrogenase, EC 1.1.1.27
   L-Lactate + Nicotinamide adenine dinucleotide <-> H+ + Nicotinamide adenine dinucleotide - reduced + Pyruvate  (cytosol)
   Genes: BJFLDI_05008

4. Pyruvate dehydrogenase, EC 1.2.1.51, 1.2.4.1, 1.8.1.4, 2.3.1.12
   Coenzyme A + Nicotinamide adenine dinucleotide + Pyruvate -> Acetyl-CoA + CO2 + Nicotinamide adenine dinucleotide - reduced  (cytosol)
   Genes: BJFLDI_01190 or (BJFLDI_00755 and BJFLDI_01190) or (BJFLDI_01188 and BJFLDI_01189 and BJFLDI_01190)

5. Phosphoenolpyruvate synthase, EC 2.7.9.2
   ATP + H2O + Pyruvate -> AMP + 2 H+ + Phosphoenolpyruvate + Phosphate  (cytosol)
   Genes: BJFLDI_05771

6. Glucose 6 phosphate isomerase, EC 5.3.1.9
   Beta D glucose 6 phosphate <-> D-Fructose 6-phosphate  (cytosol)
   Genes: BJFLDI_00982

7. Phosphofructokinase, EC 2.7.1.11
   ATP + D-Fructose 6-phosphate -> ADP + D-Fructose 1,6-bisphosphate + H+  (cytosol)
   Genes: BJFLDI_01870

8. Fructose-bisphosphate aldolase, EC 4.1.2.13
   D-Fructose 1,6-bisphosphate <-> Dihydroxyacetone phosphate + Glyceraldehyde 3-phosphate  (cytosol)
   Genes: BJFLDI_01832

9. Triose-phosphate isomerase, EC 5.3.1.1
   Dihydroxyacetone phosphate <-> Glyceraldehyde 3-phosphate  (cytosol)
   Genes: BJFLDI_00568

10. Glyceraldehyde-3-phosphate dehydrogenase, EC 1.2.1.12, 1.2.1.59
   Glyceraldehyde 3-phosphate + Nicotinamide adenine dinucleotide + Phosphate <-> 3-Phospho-D-glyceroyl phosphate + H+ + Nicotinamide adenine dinucleotide - reduced  (cytosol)
   Genes: BJFLDI_03839

11. Phosphoglycerate kinase, EC 2.7.2.3
   3-Phospho-D-glycerate + ATP <-> 3-Phospho-D-glyceroyl phosphate + ADP  (cytosol)
   Genes: BJFLDI_01834

12. Fructose-bisphosphatase, EC 3.1.3.11
   D-Fructose 1,6-bisphosphate + H2O -> D-Fructose 6-phosphate + Phosphate  (cytosol)
   Genes: BJFLDI_01336

13. Glucose-6-phosphate isomerase, EC 5.3.1.9
   D-Glucose 6-phosphate <-> D-Fructose 6-phosphate  (cytosol)
   Genes: BJFLDI_00982

14. Glucose-6-phosphateisomerase,glycosome
   Alpha-D-glucose 6 phosphate <-> D-Fructose 6-phosphate  (cytosol)
   Genes: BJFLDI_00982

15. Aldose 1-epimerase (glucose)
   D-Glucose (glc__bD_c) <-> D-Glucose (glc__D_c)  (cytosol)
   Genes: BJFLDI_03946 or BJFLDI_05644

16. Hexokinase (D-glucose:ATP), EC 2.7.1.1, 2.7.1.2
   ATP + D-Glucose -> ADP + D-Glucose 6-phosphate + H+  (cytosol)
   Genes: BJFLDI_01231 or BJFLDI_03860

17. Glucose-1-phosphate adenylyltransferase, EC 2.7.7.27
   ATP + D-Glucose 1-phosphate + H+ -> ADPglucose + Diphosphate  (cytosol)
   Genes: BJFLDI_05806

18. Phosphoenolpyruvate carboxykinase (GTP), EC 4.1.1.32
   GTP + Oxaloacetate -> CO2 + GDP + Phosphoenolpyruvate  (cytosol)
   Genes: BJFLDI_02296

19. Phosphoglycerate mutase, EC 5.4.2.1, 5.4.2.11, 5.4.2.12
   D-Glycerate 2-phosphate <-> 3-Phospho-D-glycerate  (cytosol)
   Genes: BJFLDI_02804 or BJFLDI_03464 or BJFLDI_04406 or BJFLDI_05137

Genes: BJFLDI_00937, BJFLDI_01832, BJFLDI_01336, BJFLDI_00982, BJFLDI_03946, BJFLDI_05644, BJFLDI_03839, BJFLDI_05806, BJFLDI_01231, BJFLDI_03860, BJFLDI_05008, BJFLDI_01190, BJFLDI_00755, BJFLDI_01188, BJFLDI_01189, BJFLDI_02296, BJFLDI_01870, BJFLDI_01834, BJFLDI_02804, BJFLDI_03464, BJFLDI_04406, BJFLDI_05137, BJFLDI_05771, BJFLDI_00335, BJFLDI_01833, BJFLDI_05879, BJFLDI_00568

Subsystem: Glycolysis / Gluconeogenesis